One subsystem of blankName (saracardoso/Metabolic_Models), a genome-scale metabolic model of Homo sapiens: 4034 reactions and 586 genes (part 7 of 21).

reaction | equation | compartment | EC | gene rule | PMID
MAR05803 | homoserine [extracellular] + Na+ [extracellular] + phenylalanine [cytosol] => homoserine [cytosol] + Na+ [cytosol] + phenylalanine [extracellular] | several | - | SLC7A6 | 14770309, 14770310
MAR05548 | homoserine [cytosol] + tyrosine [extracellular] => homoserine [extracellular] + tyrosine [cytosol] | several | - | SLC7A5 | 14770309, 14770310 Closed in the default model.
MAR05804 | homoserine [extracellular] + Na+ [extracellular] + tyrosine [cytosol] => homoserine [cytosol] + Na+ [cytosol] + tyrosine [extracellular] | several | - | SLC7A6 | 14770309, 14770310
MAR05566 | homoserine [cytosol] + proline [extracellular] => homoserine [extracellular] + proline [cytosol] | several | - | SLC7A5 | 14770309, 14770310 Closed in the default model.
MAR05805 | cysteine [cytosol] + homoserine [extracellular] + Na+ [extracellular] => cysteine [extracellular] + homoserine [cytosol] + Na+ [cytosol] | several | - | SLC7A6 | 14770309, 14770310
MAR06377 | cysteine [extracellular] + Na+ [extracellular] => cysteine [cytosol] + Na+ [cytosol] | several | - | SLC6A15 or SLC1A5 or SLC1A4 or SLC38A4 or SLC6A19 or SLC6A14 | 12845534, 10823827, 11452978, 15632147 Closed in the default model.
MAR05775 | cysteine [cytosol] + Na+ [extracellular] + valine [extracellular] => cysteine [extracellular] + Na+ [cytosol] + valine [cytosol] | several | - | SLC7A6 | 14770309, 14770310
MAR09599 | chloride [extracellular] + cysteine [extracellular] + 2 Na+ [extracellular] => chloride [cytosol] + cysteine [cytosol] + 2 Na+ [cytosol] | several | - | SLC6A9 or SLC6A14 | - Closed in the default model.
MAR05790 | cysteine [cytosol] + Na+ [extracellular] + threonine [extracellular] => cysteine [extracellular] + Na+ [cytosol] + threonine [cytosol] | several | - | SLC7A6 or SLC1A5 or SLC1A4 | 14770309, 14770310 Closed in the default model.
Transport of L-Cysteine with Symport of Sodium And Antiport of Proton by Snat5 Transporter | cysteine [extracellular] + H+ [cytosol] + Na+ [extracellular] => cysteine [cytosol] + H+ [extracellular] + Na+ [cytosol] | several | - | SLC38A5 | 12845534, 4652039, 18195088 Closed in the default model.
MAR05820 | cysteine [cytosol] + isoleucine [extracellular] + Na+ [extracellular] => cysteine [extracellular] + isoleucine [cytosol] + Na+ [cytosol] | several | - | SLC7A6 | 14770309, 14770310
Cysteine Transport by B0At3 | chloride [extracellular] + cysteine [extracellular] + Na+ [extracellular] => chloride [cytosol] + cysteine [cytosol] + Na+ [cytosol] | several | - | CLTRN and SLC6A18 | - Closed in the default model.
MAR05915 | cysteine [cytosol] + lysine [extracellular] => cysteine [extracellular] + lysine [cytosol] | several | - | SLC7A9 and SLC7A6 and SLC3A1 | 14770309, 14770310
MAR05847 | lysine [cytosol] + methionine [extracellular] + Na+ [extracellular] => lysine [extracellular] + methionine [cytosol] + Na+ [cytosol] | several | - | SLC7A6 | 14770309, 14770310
MAR05908 | alanine [cytosol] + lysine [extracellular] => alanine [extracellular] + lysine [cytosol] | several | - | SLC7A9 and SLC7A6 and SLC3A1 | 14770309, 14770310
MAR05852 | lysine [cytosol] + Na+ [extracellular] + tryptophan [extracellular] => lysine [extracellular] + Na+ [cytosol] + tryptophan [cytosol] | several | - | SLC7A6 | 14770309, 14770310
MAR05909 | glutamine [cytosol] + lysine [extracellular] => glutamine [extracellular] + lysine [cytosol] | several | - | SLC7A9 and SLC7A6 and SLC3A1 | 14770309, 14770310
MAR05857 | lysine [cytosol] + Na+ [extracellular] + phenylalanine [extracellular] => lysine [extracellular] + Na+ [cytosol] + phenylalanine [cytosol] | several | - | SLC7A6 | 14770309, 14770310
MAR05910 | lysine [extracellular] + serine [cytosol] => lysine [cytosol] + serine [extracellular] | several | - | SLC7A9 and SLC7A6 and SLC3A1 | 14770309, 14770310
MAR05862 | lysine [cytosol] + Na+ [extracellular] + tyrosine [extracellular] => lysine [extracellular] + Na+ [cytosol] + tyrosine [cytosol] | several | - | SLC7A6 | 14770309, 14770310
MAR05911 | lysine [extracellular] + methionine [cytosol] => lysine [cytosol] + methionine [extracellular] | several | - | SLC7A9 and SLC7A6 and SLC3A1 | 14770309, 14770310
MAR05872 | leucine [extracellular] + lysine [cytosol] + Na+ [extracellular] => leucine [cytosol] + lysine [extracellular] + Na+ [cytosol] | several | - | SLC7A6 | 14770309, 14770310
MAR05526 | leucine [cytosol] + tryptophan [extracellular] => leucine [extracellular] + tryptophan [cytosol] | several | - | SLC7A5 | 14770309, 14770310 Closed in the default model.
MAR05562 | isoleucine [cytosol] + leucine [extracellular] => isoleucine [extracellular] + leucine [cytosol] | several | - | SLC7A5 | 14770309, 14770310 Closed in the default model.
MAR05316 | isoleucine [extracellular] + Na+ [extracellular] => isoleucine [cytosol] + Na+ [cytosol] | several | - | SLC6A15 or SLC6A19 or SLC6A14 | 12930836, 17322374 Closed in the default model.
MAR05092 | isoleucine [cytosol] => isoleucine [extracellular] | several | - | (SLC7A8 and SLC3A2) or SLC7A2 or SLC7A5 or SLC36A1 or SLC7A1 or SLC43A1 or SLC7A7 or SLC7A3 or SLC43A2 | 12930836, 16288981, 911815, 10049700, 10574970, 11389679, 11557028, 11564694, 12824232, 14574404 Closed in the default model.
MAR05577 | homoserine [cytosol] + isoleucine [extracellular] => homoserine [extracellular] + isoleucine [cytosol] | several | - | SLC7A5 | 14770309, 14770310 Closed in the default model.
MAR05806 | homoserine [extracellular] + leucine [cytosol] + Na+ [extracellular] => homoserine [cytosol] + leucine [extracellular] + Na+ [cytosol] | several | - | SLC7A6 | 14770309, 14770310
MAR05573 | homoserine [cytosol] + valine [extracellular] => homoserine [extracellular] + valine [cytosol] | several | - | SLC7A5 | 14770309, 14770310 Closed in the default model.
MAR05807 | homoserine [extracellular] + Na+ [extracellular] + proline [cytosol] => homoserine [cytosol] + Na+ [cytosol] + proline [extracellular] | several | - | SLC7A6 | 14770309, 14770310
MAR05575 | homoserine [cytosol] + threonine [extracellular] => homoserine [extracellular] + threonine [cytosol] | several | - | SLC7A5 | 14770309, 14770310 Closed in the default model.
MAR05808 | asparagine [cytosol] + homoserine [extracellular] + Na+ [extracellular] => asparagine [extracellular] + homoserine [cytosol] + Na+ [cytosol] | several | - | SLC7A6 | 14770309, 14770310
MAR05645 | homoserine [cytosol] + Na+ [extracellular] + serine [extracellular] => homoserine [extracellular] + Na+ [cytosol] + serine [cytosol] | several | - | SLC7A6 or SLC7A5 | 14770309, 14770310 Closed in the default model.
MAR05809 | homoserine [extracellular] + Na+ [extracellular] + valine [cytosol] => homoserine [cytosol] + Na+ [cytosol] + valine [extracellular] | several | - | SLC7A6 | 14770309, 14770310
MAR05660 | homoserine [cytosol] + methionine [extracellular] + Na+ [extracellular] => homoserine [extracellular] + methionine [cytosol] + Na+ [cytosol] | several | - | SLC7A6 or SLC7A5 | 14770309, 14770310 Closed in the default model.
MAR05810 | homoserine [extracellular] + Na+ [extracellular] + threonine [cytosol] => homoserine [cytosol] + Na+ [cytosol] + threonine [extracellular] | several | - | SLC7A6 | 14770309, 14770310
MAR05675 | homoserine [cytosol] + Na+ [extracellular] + tryptophan [extracellular] => homoserine [extracellular] + Na+ [cytosol] + tryptophan [cytosol] | several | - | SLC7A6 or SLC7A5 | 14770309, 14770310 Closed in the default model.
MAR05811 | homoserine [extracellular] + isoleucine [cytosol] + Na+ [extracellular] => homoserine [cytosol] + isoleucine [extracellular] + Na+ [cytosol] | several | - | SLC7A6 | 14770309, 14770310
MAR05690 | homoserine [cytosol] + Na+ [extracellular] + phenylalanine [extracellular] => homoserine [extracellular] + Na+ [cytosol] + phenylalanine [cytosol] | several | - | SLC7A6 | 14770309, 14770310
MAR05897 | homoserine [extracellular] + lysine [cytosol] + Na+ [extracellular] => homoserine [cytosol] + lysine [extracellular] + Na+ [cytosol] | several | - | SLC7A6 | 14770309, 14770310
MAR05705 | homoserine [cytosol] + Na+ [extracellular] + tyrosine [extracellular] => homoserine [extracellular] + Na+ [cytosol] + tyrosine [cytosol] | several | - | SLC7A6 | 14770309, 14770310
MAR05899 | homoserine [extracellular] + Na+ [extracellular] + ornithine [cytosol] => homoserine [cytosol] + Na+ [cytosol] + ornithine [extracellular] | several | - | SLC7A6 | 14770309, 14770310
MAR05735 | homoserine [cytosol] + leucine [extracellular] + Na+ [extracellular] => homoserine [extracellular] + leucine [cytosol] + Na+ [cytosol] | several | - | SLC7A6 | 14770309, 14770310
MAR05900 | histidine [cytosol] + homoserine [extracellular] + Na+ [extracellular] => histidine [extracellular] + homoserine [cytosol] + Na+ [cytosol] | several | - | SLC7A6 | 14770309, 14770310
MAR05958 | histidine [extracellular] + serine [cytosol] => histidine [cytosol] + serine [extracellular] | several | - | SLC7A9 and SLC7A6 and SLC3A1 | 14770309, 14770310
MAR05855 | histidine [cytosol] + Na+ [extracellular] + tryptophan [extracellular] => histidine [extracellular] + Na+ [cytosol] + tryptophan [cytosol] | several | - | SLC7A6 | 14770309, 14770310
MAR05959 | histidine [extracellular] + methionine [cytosol] => histidine [cytosol] + methionine [extracellular] | several | - | SLC7A9 and SLC7A6 and SLC3A1 | 14770309, 14770310
MAR05860 | histidine [cytosol] + Na+ [extracellular] + phenylalanine [extracellular] => histidine [extracellular] + Na+ [cytosol] + phenylalanine [cytosol] | several | - | SLC7A6 | 14770309, 14770310
MAR05960 | histidine [extracellular] + tryptophan [cytosol] => histidine [cytosol] + tryptophan [extracellular] | several | - | SLC7A9 and SLC7A6 and SLC3A1 | 14770309, 14770310
MAR05865 | histidine [cytosol] + Na+ [extracellular] + tyrosine [extracellular] => histidine [extracellular] + Na+ [cytosol] + tyrosine [cytosol] | several | - | SLC7A6 | 14770309, 14770310
MAR05961 | histidine [extracellular] + phenylalanine [cytosol] => histidine [cytosol] + phenylalanine [extracellular] | several | - | SLC7A9 and SLC7A6 and SLC3A1 | 14770309, 14770310
MAR05875 | histidine [cytosol] + leucine [extracellular] + Na+ [extracellular] => histidine [extracellular] + leucine [cytosol] + Na+ [cytosol] | several | - | SLC7A6 | 14770309, 14770310
MAR05962 | histidine [extracellular] + tyrosine [cytosol] => histidine [cytosol] + tyrosine [extracellular] | several | - | SLC7A9 and SLC7A6 and SLC3A1 | 14770309, 14770310
MAR05880 | histidine [cytosol] + Na+ [extracellular] + proline [extracellular] => histidine [extracellular] + Na+ [cytosol] + proline [cytosol] | several | - | SLC7A6 | 14770309, 14770310
MAR05963 | cysteine [cytosol] + histidine [extracellular] => cysteine [extracellular] + histidine [cytosol] | several | - | SLC7A9 and SLC7A6 and SLC3A1 | 14770309, 14770310
MAR05890 | histidine [cytosol] + Na+ [extracellular] + valine [extracellular] => histidine [extracellular] + Na+ [cytosol] + valine [cytosol] | several | - | SLC7A6 | 14770309, 14770310
MAR05964 | histidine [extracellular] + leucine [cytosol] => histidine [cytosol] + leucine [extracellular] | several | - | SLC7A9 and SLC7A6 and SLC3A1 | 14770309, 14770310
MAR05895 | histidine [cytosol] + Na+ [extracellular] + threonine [extracellular] => histidine [extracellular] + Na+ [cytosol] + threonine [cytosol] | several | - | SLC7A6 | 14770309, 14770310
MAR05965 | histidine [extracellular] + proline [cytosol] => histidine [cytosol] + proline [extracellular] | several | - | SLC7A9 and SLC7A6 and SLC3A1 | 14770309, 14770310
MAR05905 | histidine [cytosol] + isoleucine [extracellular] + Na+ [extracellular] => histidine [extracellular] + isoleucine [cytosol] + Na+ [cytosol] | several | - | SLC7A6 | 14770309, 14770310
MAR05966 | asparagine [cytosol] + histidine [extracellular] => asparagine [extracellular] + histidine [cytosol] | several | - | SLC7A9 and SLC7A6 and SLC3A1 | 14770309, 14770310
MAR06303 | H+ [cytosol] + histidine [cytosol] + lysine [mitochondria] => H+ [mitochondria] + histidine [mitochondria] + lysine [cytosol] | several | - | SLC25A2 | 14598172 Closed in the default model.
MAR06304 | histidine [mitochondria] + lysine [cytosol] + H+ [inner mitochondria] => H+ [mitochondria] + histidine [cytosol] + lysine [mitochondria] | several | - | SLC25A2 | 14598172 Closed in the default model.
MAR06313 | H+ [cytosol] + histidine [cytosol] + ornithine [mitochondria] => H+ [mitochondria] + histidine [mitochondria] + ornithine [cytosol] | several | - | SLC25A15 or SLC25A2 | 14598172 Closed in the default model.
MAR06314 | histidine [mitochondria] + ornithine [cytosol] + H+ [inner mitochondria] => H+ [mitochondria] + histidine [cytosol] + ornithine [mitochondria] | several | - | SLC25A15 or SLC25A2 | 14598172 Closed in the default model.
MAR06325 | histidine [cytosol] + H+ [inner mitochondria] => H+ [mitochondria] + histidine [mitochondria] | several | - | SLC25A2 | - Closed in the default model.
MAR06326 | histidine [mitochondria] + H+ [inner mitochondria] => H+ [mitochondria] + histidine [cytosol] | several | - | SLC25A2 | 14598172, 8132483 Closed in the default model.
MAR05105 | H+ [cytosol] + ornithine [mitochondria] => H+ [mitochondria] + ornithine [cytosol] | several | - | SLC25A15 or SLC25A2 | 14598172, 8132483 Closed in the default model.
MAR05844 | Na+ [extracellular] + ornithine [cytosol] + serine [extracellular] => Na+ [cytosol] + ornithine [extracellular] + serine [cytosol] | several | - | SLC7A6 | 14770309, 14770310
MAR05094 | ornithine [extracellular] => ornithine [cytosol] | several | - | SLC7A2 or SLC38A4 or SLC7A1 or SLC7A3 | 14770310, 11004451, 15465786, 16082501, 17466261, 7718542, 10049700, 10072483, 10391915, 10574970, 11311135, 11389679, 11557028, 11564694, 11742812, 11827462, 12117417, 12824232, 14574404, 7690540, 9751058, 9759917, 12883891, 16288981, 1904693, 4424190, 6432599, 9868191 Closed in the default model.
MAR05849 | methionine [extracellular] + Na+ [extracellular] + ornithine [cytosol] => methionine [cytosol] + Na+ [cytosol] + ornithine [extracellular] | several | - | SLC7A6 | 14770309, 14770310
MAR05512 | methionine [cytosol] + tryptophan [extracellular] => methionine [extracellular] + tryptophan [cytosol] | several | - | SLC7A5 | 14770309, 14770310 Closed in the default model.
MAR05522 | isoleucine [cytosol] + methionine [extracellular] => isoleucine [extracellular] + methionine [cytosol] | several | - | SLC7A5 | 14770309, 14770310 Closed in the default model.
MAR05813 | alanine [cytosol] + isoleucine [extracellular] + Na+ [extracellular] => alanine [extracellular] + isoleucine [cytosol] + Na+ [cytosol] | several | - | SLC7A6 | 14770309, 14770310
MAR05511 | isoleucine [cytosol] + serine [extracellular] => isoleucine [extracellular] + serine [cytosol] | several | - | SLC7A5 | 14770309, 14770310 Closed in the default model.
MAR05814 | glutamine [cytosol] + isoleucine [extracellular] + Na+ [extracellular] => glutamine [extracellular] + isoleucine [cytosol] + Na+ [cytosol] | several | - | SLC7A6 | 14770309, 14770310
MAR05532 | isoleucine [cytosol] + tryptophan [extracellular] => isoleucine [extracellular] + tryptophan [cytosol] | several | - | SLC7A5 or ABCA1 | 14770309, 14770310 Closed in the default model.
MAR05815 | isoleucine [extracellular] + Na+ [extracellular] + serine [cytosol] => isoleucine [cytosol] + Na+ [cytosol] + serine [extracellular] | several | - | SLC7A6 | 14770309, 14770310
MAR05541 | isoleucine [cytosol] + phenylalanine [extracellular] => isoleucine [extracellular] + phenylalanine [cytosol] | several | - | SLC7A5 or ABCA1 | 14770309, 14770310 Closed in the default model.
MAR05816 | isoleucine [extracellular] + methionine [cytosol] + Na+ [extracellular] => isoleucine [cytosol] + methionine [extracellular] + Na+ [cytosol] | several | - | SLC7A6 | 14770309, 14770310
MAR05549 | isoleucine [cytosol] + tyrosine [extracellular] => isoleucine [extracellular] + tyrosine [cytosol] | several | - | SLC7A5 | 14770309, 14770310 Closed in the default model.
MAR05817 | isoleucine [extracellular] + Na+ [extracellular] + tryptophan [cytosol] => isoleucine [cytosol] + Na+ [cytosol] + tryptophan [extracellular] | several | - | SLC7A6 | 14770309, 14770310
MAR05567 | isoleucine [cytosol] + proline [extracellular] => isoleucine [extracellular] + proline [cytosol] | several | - | SLC7A5 | 14770309, 14770310 Closed in the default model.
MAR05818 | isoleucine [extracellular] + Na+ [extracellular] + phenylalanine [cytosol] => isoleucine [cytosol] + Na+ [cytosol] + phenylalanine [extracellular] | several | - | SLC7A6 | 14770309, 14770310
MAR05574 | isoleucine [cytosol] + valine [extracellular] => isoleucine [extracellular] + valine [cytosol] | several | - | SLC7A5 | 14770309, 14770310 Closed in the default model.
MAR05819 | isoleucine [extracellular] + Na+ [extracellular] + tyrosine [cytosol] => isoleucine [cytosol] + Na+ [cytosol] + tyrosine [extracellular] | several | - | SLC7A6 | 14770309, 14770310
MAR05576 | isoleucine [cytosol] + threonine [extracellular] => isoleucine [extracellular] + threonine [cytosol] | several | - | SLC7A5 | 14770309, 14770310 Closed in the default model.
MAR05821 | isoleucine [extracellular] + leucine [cytosol] + Na+ [extracellular] => isoleucine [cytosol] + leucine [extracellular] + Na+ [cytosol] | several | - | SLC7A6 | 14770309, 14770310
MAR05646 | isoleucine [cytosol] + Na+ [extracellular] + serine [extracellular] => isoleucine [extracellular] + Na+ [cytosol] + serine [cytosol] | several | - | SLC7A6 or SLC7A5 | 14770309, 14770310 Closed in the default model.
MAR05822 | isoleucine [extracellular] + Na+ [extracellular] + proline [cytosol] => isoleucine [cytosol] + Na+ [cytosol] + proline [extracellular] | several | - | SLC7A6 | 14770309, 14770310
MAR05661 | isoleucine [cytosol] + methionine [extracellular] + Na+ [extracellular] => isoleucine [extracellular] + methionine [cytosol] + Na+ [cytosol] | several | - | SLC7A6 or SLC7A5 | 14770309, 14770310 Closed in the default model.
MAR05823 | asparagine [cytosol] + isoleucine [extracellular] + Na+ [extracellular] => asparagine [extracellular] + isoleucine [cytosol] + Na+ [cytosol] | several | - | SLC7A6 | 14770309, 14770310
MAR05676 | isoleucine [cytosol] + Na+ [extracellular] + tryptophan [extracellular] => isoleucine [extracellular] + Na+ [cytosol] + tryptophan [cytosol] | several | - | SLC7A6 or SLC7A5 | 14770309, 14770310 Closed in the default model.
MAR05824 | isoleucine [extracellular] + Na+ [extracellular] + valine [cytosol] => isoleucine [cytosol] + Na+ [cytosol] + valine [extracellular] | several | - | SLC7A6 | 14770309, 14770310
MAR05691 | isoleucine [cytosol] + Na+ [extracellular] + phenylalanine [extracellular] => isoleucine [extracellular] + Na+ [cytosol] + phenylalanine [cytosol] | several | - | SLC7A6 | 14770309, 14770310
MAR05825 | isoleucine [extracellular] + Na+ [extracellular] + threonine [cytosol] => isoleucine [cytosol] + Na+ [cytosol] + threonine [extracellular] | several | - | SLC7A6 | 14770309, 14770310
MAR05706 | isoleucine [cytosol] + Na+ [extracellular] + tyrosine [extracellular] => isoleucine [extracellular] + Na+ [cytosol] + tyrosine [cytosol] | several | - | SLC7A6 | 14770309, 14770310
MAR05826 | homoserine [cytosol] + isoleucine [extracellular] + Na+ [extracellular] => homoserine [extracellular] + isoleucine [cytosol] + Na+ [cytosol] | several | - | SLC7A6 | 14770309, 14770310
MAR06379 | homoserine [extracellular] + Na+ [extracellular] => homoserine [cytosol] + Na+ [cytosol] | several | - | SLC7A2 or SLC7A1 or SLC7A3 | 12845534, 10823827, 11452978, 15632147 Closed in the default model.
MAR05750 | homoserine [cytosol] + Na+ [extracellular] + proline [extracellular] => homoserine [extracellular] + Na+ [cytosol] + proline [cytosol] | several | - | SLC7A6 | 14770309, 14770310
MAR06383 | H+ [cytosol] + homoserine [extracellular] + Na+ [extracellular] => H+ [extracellular] + homoserine [cytosol] + Na+ [cytosol] | several | - | SLC7A2 or SLC7A1 or SLC7A3 | 12845534 Closed in the default model.
MAR05780 | homoserine [cytosol] + Na+ [extracellular] + valine [extracellular] => homoserine [extracellular] + Na+ [cytosol] + valine [cytosol] | several | - | SLC7A6 | 14770309, 14770310
MAR05089 | valine [cytosol] => valine [extracellular] | several | - | (SLC7A8 and SLC3A2) or SLC7A2 or SLC7A5 or SLC36A1 or SLC7A1 or SLC43A1 or SLC7A7 or SLC7A3 or SLC43A2 | 12930836, 16288981, 911815, 10049700, 10574970, 11389679, 11557028, 11564694, 12824232, 14574404 Closed in the default model.
MAR05314 | Na+ [extracellular] + valine [extracellular] => Na+ [cytosol] + valine [cytosol] | several | - | SLC6A15 or SLC6A19 or SLC6A14 | 12930836, 17322374 Closed in the default model.
MAR05643 | Na+ [extracellular] + serine [extracellular] + valine [cytosol] => Na+ [cytosol] + serine [cytosol] + valine [extracellular] | several | - | SLC7A6 or SLC7A5 | 14770309, 14770310 Closed in the default model.
MAR05508 | serine [cytosol] + valine [extracellular] => serine [extracellular] + valine [cytosol] | several | - | SLC7A5 | 14770309, 14770310 Closed in the default model.
MAR05502 | phenylalanine [cytosol] + serine [extracellular] => phenylalanine [extracellular] + serine [cytosol] | several | - | SLC7A5 | 14770309, 14770310 Closed in the default model.
MAR05319 | Na+ [extracellular] + phenylalanine [extracellular] => Na+ [cytosol] + phenylalanine [cytosol] | several | - | SLC7A2 or SLC38A1 or SLC38A2 or SLC38A4 or SLC7A1 or SLC7A3 or SLC6A19 or SLC6A14 | - Closed in the default model.
MAR05082 | phenylalanine [cytosol] => phenylalanine [extracellular] | several | - | (SLC7A8 and SLC3A2) or SLC7A2 or SLC7A5 or SLC16A10 or SLC36A1 or SLC7A1 or SLC43A1 or SLC7A7 or SLC7A3 or SLC43A2 | 12930836, 16288981, 911815, 10049700, 10574970, 11389679, 11557028, 11564694, 12824232, 14574404 Closed in the default model.
MAR05513 | methionine [cytosol] + phenylalanine [extracellular] => methionine [extracellular] + phenylalanine [cytosol] | several | - | SLC7A5 | 14770309, 14770310 Closed in the default model.
MAR05650 | methionine [extracellular] + Na+ [extracellular] + serine [cytosol] => methionine [cytosol] + Na+ [cytosol] + serine [extracellular] | several | - | SLC7A6 or SLC7A5 | 14770309, 14770310 Closed in the default model.
MAR05514 | methionine [cytosol] + tyrosine [extracellular] => methionine [extracellular] + tyrosine [cytosol] | several | - | SLC7A5 | 14770309, 14770310 Closed in the default model.
MAR05651 | methionine [extracellular] + Na+ [extracellular] + tryptophan [cytosol] => methionine [cytosol] + Na+ [cytosol] + tryptophan [extracellular] | several | - | SLC7A6 or SLC7A5 | 14770309, 14770310 Closed in the default model.
MAR05517 | methionine [cytosol] + proline [extracellular] => methionine [extracellular] + proline [cytosol] | several | - | SLC7A5 | 14770309, 14770310 Closed in the default model.
MAR05652 | methionine [extracellular] + Na+ [extracellular] + phenylalanine [cytosol] => methionine [cytosol] + Na+ [cytosol] + phenylalanine [extracellular] | several | - | SLC7A6 or SLC7A5 | 14770309, 14770310 Closed in the default model.
MAR05519 | methionine [cytosol] + valine [extracellular] => methionine [extracellular] + valine [cytosol] | several | - | SLC7A5 | 14770309, 14770310 Closed in the default model.
MAR05653 | methionine [extracellular] + Na+ [extracellular] + tyrosine [cytosol] => methionine [cytosol] + Na+ [cytosol] + tyrosine [extracellular] | several | - | SLC7A6 or SLC7A5 | 14770309, 14770310 Closed in the default model.
MAR05520 | methionine [cytosol] + threonine [extracellular] => methionine [extracellular] + threonine [cytosol] | several | - | SLC7A5 | 14770309, 14770310 Closed in the default model.
MAR05655 | leucine [cytosol] + methionine [extracellular] + Na+ [extracellular] => leucine [extracellular] + methionine [cytosol] + Na+ [cytosol] | several | - | SLC7A6 or SLC7A5 | 14770309, 14770310 Closed in the default model.
MAR05725 | leucine [extracellular] + Na+ [extracellular] + serine [cytosol] => leucine [cytosol] + Na+ [cytosol] + serine [extracellular] | several | - | SLC7A6 | 14770309, 14770310
MAR05535 | leucine [cytosol] + phenylalanine [extracellular] => leucine [extracellular] + phenylalanine [cytosol] | several | - | SLC7A5 or ABCA1 | 14770309, 14770310 Closed in the default model.
MAR05726 | leucine [extracellular] + methionine [cytosol] + Na+ [extracellular] => leucine [cytosol] + methionine [extracellular] + Na+ [cytosol] | several | - | SLC7A6 | 14770309, 14770310
MAR05543 | leucine [cytosol] + tyrosine [extracellular] => leucine [extracellular] + tyrosine [cytosol] | several | - | SLC7A5 | 14770309, 14770310 Closed in the default model.
MAR05727 | leucine [extracellular] + Na+ [extracellular] + tryptophan [cytosol] => leucine [cytosol] + Na+ [cytosol] + tryptophan [extracellular] | several | - | SLC7A6 | 14770309, 14770310
MAR05557 | leucine [cytosol] + proline [extracellular] => leucine [extracellular] + proline [cytosol] | several | - | SLC7A5 | 14770309, 14770310 Closed in the default model.
MAR05728 | leucine [extracellular] + Na+ [extracellular] + phenylalanine [cytosol] => leucine [cytosol] + Na+ [cytosol] + phenylalanine [extracellular] | several | - | SLC7A6 | 14770309, 14770310
MAR05559 | leucine [cytosol] + valine [extracellular] => leucine [extracellular] + valine [cytosol] | several | - | SLC7A5 | 14770309, 14770310 Closed in the default model.
MAR05729 | leucine [extracellular] + Na+ [extracellular] + tyrosine [cytosol] => leucine [cytosol] + Na+ [cytosol] + tyrosine [extracellular] | several | - | SLC7A6 | 14770309, 14770310
MAR05560 | leucine [cytosol] + threonine [extracellular] => leucine [extracellular] + threonine [cytosol] | several | - | SLC7A5 | 14770309, 14770310 Closed in the default model.
MAR05731 | leucine [extracellular] + Na+ [extracellular] + proline [cytosol] => leucine [cytosol] + Na+ [cytosol] + proline [extracellular] | several | - | SLC7A6 | 14770309, 14770310
MAR05640 | leucine [cytosol] + Na+ [extracellular] + serine [extracellular] => leucine [extracellular] + Na+ [cytosol] + serine [cytosol] | several | - | SLC7A6 or SLC7A5 | 14770309, 14770310 Closed in the default model.
MAR05733 | leucine [extracellular] + Na+ [extracellular] + valine [cytosol] => leucine [cytosol] + Na+ [cytosol] + valine [extracellular] | several | - | SLC7A6 | 14770309, 14770310
MAR05670 | leucine [cytosol] + Na+ [extracellular] + tryptophan [extracellular] => leucine [extracellular] + Na+ [cytosol] + tryptophan [cytosol] | several | - | SLC7A6 or SLC7A5 | 14770309, 14770310 Closed in the default model.
MAR05734 | leucine [extracellular] + Na+ [extracellular] + threonine [cytosol] => leucine [cytosol] + Na+ [cytosol] + threonine [extracellular] | several | - | SLC7A6 | 14770309, 14770310
MAR05685 | leucine [cytosol] + Na+ [extracellular] + phenylalanine [extracellular] => leucine [extracellular] + Na+ [cytosol] + phenylalanine [cytosol] | several | - | SLC7A6 | 14770309, 14770310
MAR05736 | isoleucine [cytosol] + leucine [extracellular] + Na+ [extracellular] => isoleucine [extracellular] + leucine [cytosol] + Na+ [cytosol] | several | - | SLC7A6 | 14770309, 14770310
MAR05902 | isoleucine [extracellular] + lysine [cytosol] + Na+ [extracellular] => isoleucine [cytosol] + lysine [extracellular] + Na+ [cytosol] | several | - | SLC7A6 | 14770309, 14770310
MAR05751 | isoleucine [cytosol] + Na+ [extracellular] + proline [extracellular] => isoleucine [extracellular] + Na+ [cytosol] + proline [cytosol] | several | - | SLC7A6 | 14770309, 14770310
MAR05904 | isoleucine [extracellular] + Na+ [extracellular] + ornithine [cytosol] => isoleucine [cytosol] + Na+ [cytosol] + ornithine [extracellular] | several | - | SLC7A6 | 14770309, 14770310
MAR05781 | isoleucine [cytosol] + Na+ [extracellular] + valine [extracellular] => isoleucine [extracellular] + Na+ [cytosol] + valine [cytosol] | several | - | SLC7A6 | 14770309, 14770310
MAR09594 | chloride [extracellular] + isoleucine [extracellular] + 2 Na+ [extracellular] => chloride [cytosol] + isoleucine [cytosol] + 2 Na+ [cytosol] | several | - | SLC6A9 or SLC6A14 | - Closed in the default model.
MAR05796 | isoleucine [cytosol] + Na+ [extracellular] + threonine [extracellular] => isoleucine [extracellular] + Na+ [cytosol] + threonine [cytosol] | several | - | SLC7A6 | 14770309, 14770310
Iso-Leucine Transport by B0At3 | chloride [extracellular] + isoleucine [extracellular] + Na+ [extracellular] => chloride [cytosol] + isoleucine [cytosol] + Na+ [cytosol] | several | - | CLTRN and SLC6A18 | - Closed in the default model.
MAR05922 | isoleucine [cytosol] + lysine [extracellular] => isoleucine [extracellular] + lysine [cytosol] | several | - | SLC7A9 and SLC7A6 and SLC3A1 | 14770309, 14770310
MAR05877 | lysine [cytosol] + Na+ [extracellular] + proline [extracellular] => lysine [extracellular] + Na+ [cytosol] + proline [cytosol] | several | - | SLC7A6 | 14770309, 14770310
MAR05912 | lysine [extracellular] + tryptophan [cytosol] => lysine [cytosol] + tryptophan [extracellular] | several | - | SLC7A9 and SLC7A6 and SLC3A1 | 14770309, 14770310
MAR05887 | lysine [cytosol] + Na+ [extracellular] + valine [extracellular] => lysine [extracellular] + Na+ [cytosol] + valine [cytosol] | several | - | SLC7A6 | 14770309, 14770310
MAR05913 | lysine [extracellular] + phenylalanine [cytosol] => lysine [cytosol] + phenylalanine [extracellular] | several | - | SLC7A9 and SLC7A6 and SLC3A1 | 14770309, 14770310
MAR05892 | lysine [cytosol] + Na+ [extracellular] + threonine [extracellular] => lysine [extracellular] + Na+ [cytosol] + threonine [cytosol] | several | - | SLC7A6 | 14770309, 14770310
MAR05914 | lysine [extracellular] + tyrosine [cytosol] => lysine [cytosol] + tyrosine [extracellular] | several | - | SLC7A9 and SLC7A6 and SLC3A1 | 14770309, 14770310
MAR06302 | lysine [cytosol] + ornithine [mitochondria] + H+ [inner mitochondria] => H+ [mitochondria] + lysine [mitochondria] + ornithine [cytosol] | several | - | SLC25A15 or SLC25A2 | 14598172 Closed in the default model.
MAR06301 | lysine [mitochondria] + ornithine [cytosol] + H+ [inner mitochondria] => H+ [mitochondria] + lysine [cytosol] + ornithine [mitochondria] | several | - | SLC25A15 or SLC25A2 | 14598172 Closed in the default model.
MAR08016 | lysine [cytosol] => lysine [peroxisome] | several | - | - | -
MAR08918 | lysine [cytosol] => lysine [nucleus] | several | - | - | - Closed in the default model.
Mitochondrial Carrier (Mc) Tcdb:2.A.29.19.1 | citrulline [cytosol] + ornithine [mitochondria] => citrulline [mitochondria] + ornithine [cytosol] | several | - | SLC25A2 | 14770309, 14770310 Closed in the default model.
MAR06327 | citrulline [mitochondria] + H+ [inner mitochondria] => citrulline [cytosol] + H+ [mitochondria] | several | - | SLC25A15 or SLC25A2 | 14598172, 8132483 Closed in the default model.
Citrulline Mitochondrial Transport via Proton Antiport | citrulline [mitochondria] => citrulline [cytosol] | several | 3.2.1.14 | SLC25A15 or SLC25A2 | 14598172 Closed in the default model.
MAR05854 | Na+ [extracellular] + ornithine [cytosol] + tryptophan [extracellular] => Na+ [cytosol] + ornithine [extracellular] + tryptophan [cytosol] | several | - | SLC7A6 | 14770309, 14770310
MAR05939 | glycine [cytosol] + ornithine [extracellular] => glycine [extracellular] + ornithine [cytosol] | several | - | SLC7A9 and SLC7A6 and SLC3A1 | 14770309, 14770310
MAR05859 | Na+ [extracellular] + ornithine [cytosol] + phenylalanine [extracellular] => Na+ [cytosol] + ornithine [extracellular] + phenylalanine [cytosol] | several | - | SLC7A6 | 14770309, 14770310
MAR05940 | alanine [cytosol] + ornithine [extracellular] => alanine [extracellular] + ornithine [cytosol] | several | - | SLC7A9 and SLC7A6 and SLC3A1 | 14770309, 14770310
MAR05864 | Na+ [extracellular] + ornithine [cytosol] + tyrosine [extracellular] => Na+ [cytosol] + ornithine [extracellular] + tyrosine [cytosol] | several | - | SLC7A6 | 14770309, 14770310
MAR05941 | glutamine [cytosol] + ornithine [extracellular] => glutamine [extracellular] + ornithine [cytosol] | several | - | SLC7A9 and SLC7A6 and SLC3A1 | 14770309, 14770310
MAR05874 | leucine [extracellular] + Na+ [extracellular] + ornithine [cytosol] => leucine [cytosol] + Na+ [cytosol] + ornithine [extracellular] | several | - | SLC7A6 | 14770309, 14770310
MAR05700 | leucine [cytosol] + Na+ [extracellular] + tyrosine [extracellular] => leucine [extracellular] + Na+ [cytosol] + tyrosine [cytosol] | several | - | SLC7A6 | 14770309, 14770310
MAR09595 | chloride [extracellular] + leucine [extracellular] + 2 Na+ [extracellular] => chloride [cytosol] + leucine [cytosol] + 2 Na+ [cytosol] | several | - | SLC6A9 or SLC6A14 | - Closed in the default model.
MAR05746 | leucine [cytosol] + Na+ [extracellular] + proline [extracellular] => leucine [extracellular] + Na+ [cytosol] + proline [cytosol] | several | - | SLC7A6 | 14770309, 14770310
Leucine Transport by B0At3 | chloride [extracellular] + leucine [extracellular] + Na+ [extracellular] => chloride [cytosol] + leucine [cytosol] + Na+ [cytosol] | several | - | CLTRN and SLC6A18 | - Closed in the default model.
MAR05776 | leucine [cytosol] + Na+ [extracellular] + valine [extracellular] => leucine [extracellular] + Na+ [cytosol] + valine [cytosol] | several | - | SLC7A6 | 14770309, 14770310
Transport of 3-O-Methyldopa | leucine [cytosol] + 3-O-methyldopa [extracellular] <=> 3-O-methyldopa [cytosol] + leucine [extracellular] | several | - | - | 2095572
Transport of 3-Methoxy-Tyrosine into Mitochondrial | 3-O-methyldopa [cytosol] => 3-O-methyldopa [mitochondria] | several | - | - | - Closed in the default model.
MAR05658 | methionine [extracellular] + Na+ [extracellular] + valine [cytosol] => methionine [cytosol] + Na+ [cytosol] + valine [extracellular] | several | - | SLC7A6 or SLC7A5 | 14770309, 14770310 Closed in the default model.
MAR05635 | methionine [cytosol] + Na+ [extracellular] + serine [extracellular] => methionine [extracellular] + Na+ [cytosol] + serine [cytosol] | several | - | SLC7A6 or SLC7A5 | 14770309, 14770310 Closed in the default model.
MAR05656 | methionine [extracellular] + Na+ [extracellular] + proline [cytosol] => methionine [cytosol] + Na+ [cytosol] + proline [extracellular] | several | - | SLC7A6 or SLC7A5 | 14770309, 14770310 Closed in the default model.
MAR05666 | methionine [cytosol] + Na+ [extracellular] + tryptophan [extracellular] => methionine [extracellular] + Na+ [cytosol] + tryptophan [cytosol] | several | - | SLC7A6 or SLC7A5 | 14770309, 14770310 Closed in the default model.
MAR05659 | methionine [extracellular] + Na+ [extracellular] + threonine [cytosol] => methionine [cytosol] + Na+ [cytosol] + threonine [extracellular] | several | - | SLC7A6 or SLC7A5 | 14770309, 14770310 Closed in the default model.
MAR05681 | methionine [cytosol] + Na+ [extracellular] + phenylalanine [extracellular] => methionine [extracellular] + Na+ [cytosol] + phenylalanine [cytosol] | several | - | SLC7A6 | 14770309, 14770310
MAR09597 | chloride [extracellular] + methionine [extracellular] + 2 Na+ [extracellular] => chloride [cytosol] + methionine [cytosol] + 2 Na+ [cytosol] | several | - | SLC6A9 or SLC6A14 | - Closed in the default model.
MAR05696 | methionine [cytosol] + Na+ [extracellular] + tyrosine [extracellular] => methionine [extracellular] + Na+ [cytosol] + tyrosine [cytosol] | several | - | SLC7A6 | 14770309, 14770310
Transport of Methionine by Y+Lat1 Or Y+Lat2 with Symporter of H | arginine [cytosol] + H+ [extracellular] + methionine [extracellular] => arginine [extracellular] + H+ [cytosol] + methionine [cytosol] | several | - | (SLC7A6 and SLC3A2) or (SLC7A7 and SLC3A2) | 11546643, 18195088
MAR05741 | methionine [cytosol] + Na+ [extracellular] + proline [extracellular] => methionine [extracellular] + Na+ [cytosol] + proline [cytosol] | several | - | SLC7A6 | 14770309, 14770310
Methionine Transport by B0At3 | chloride [extracellular] + methionine [extracellular] + Na+ [extracellular] => chloride [cytosol] + methionine [cytosol] + Na+ [cytosol] | several | - | CLTRN and SLC6A18 | - Closed in the default model.
MAR05771 | methionine [cytosol] + Na+ [extracellular] + valine [extracellular] => methionine [extracellular] + Na+ [cytosol] + valine [cytosol] | several | - | SLC7A6 | 14770309, 14770310
MAR05673 | Na+ [extracellular] + tryptophan [extracellular] + valine [cytosol] => Na+ [cytosol] + tryptophan [cytosol] + valine [extracellular] | several | - | SLC7A6 or SLC7A5 | 14770309, 14770310 Closed in the default model.

Subsystem: Transport reactions